AGORA 1.03 Fusobacterium gonidiaformans ATCC 25563: Aminosugar metabolism
Organism: Fusobacterium gonidiaformans ATCC 25563
11 reactions and 11 genes.

1. N-Acetylneuraminate lyase (ACNML), EC 4.1.3.3
   N-acetylneuraminate => N-acetyl-D-mannosamine + pyruvate  (cytosol)
   Genes: 469615.3.peg.323

2. N-Acetyl-D-Mannosamine Kinase (AMANK), EC 2.7.1.60
   N-acetyl-D-mannosamine + ATP => N-acetyl-D-mannosamine 6-phosphate(2-) + ADP + H+  (cytosol)
   Genes: 469615.3.peg.322

3. N-acetylmannosamine 6-phosphate epimerase (AMANAPEr), EC 5.1.3.9
   N-acetyl-D-mannosamine 6-phosphate(2-) <=> N-acetyl-D-glucosamine 6-phosphate(2-)  (cytosol)
   Genes: 469615.3.peg.324

4. N-Acetylglucosamine-6-Phosphate Deacetylase (AGDC), EC 3.5.1.25
   N-acetyl-D-glucosamine 6-phosphate(2-) + H2O => acetate + D-Glucosamine 6-phosphate  (cytosol)
   Genes: 469615.3.peg.53

5. Glucosamine-6-Phosphate Deaminase (G6PDA), EC 3.5.99.6
   D-Glucosamine 6-phosphate + H2O => D-Fructose 6-phosphate + Ammonium  (cytosol)
   Genes: 469615.3.peg.1472

6. Glutamine-Fructose-6-Phosphate Transaminase (GF6PTA), EC 2.6.1.16
   D-Fructose 6-phosphate + L-glutamine => D-Glucosamine 6-phosphate + L-glutamate(1-)  (cytosol)
   Genes: 469615.3.peg.782

7. CMP Sialic Acid Synthase (CMPSAS)
   N-acetylneuraminate + CTP => CMP-N-acetyl-beta-neuraminate(2-) + Diphosphate  (cytosol)
   Genes: 469615.3.peg.219

8. UDP-N-Acetylglucosamine Diphosphorylase (UAGDP), EC 2.7.7.23
   N-Acetyl-D-glucosamine 1-phosphate + H+ + UTP => Diphosphate + UDP-N-acetyl-alpha-D-glucosamine(2-)  (cytosol)
   Genes: 469615.3.peg.462

9. UDP-N-Acetylglucosamine 4-Epimerase (UAG4E), EC 5.1.3.2, 5.1.3.7
   UDP-N-acetyl-alpha-D-glucosamine(2-) <=> UDP-N-acetyl-D-galactosamine(2-)  (cytosol)
   Genes: 469615.3.peg.452

10. UDP-N-acetylglucosamine acyltransferase (UAGAAT), EC 2.3.1.129
   (R)-3-Hydroxytetradecanoyl-[acyl-carrier protein] + UDP-N-acetyl-alpha-D-glucosamine(2-) <=> acyl carrier protein + UDP-3-O-(3-hydroxytetradecanoyl)-N-acetylglucosamine  (cytosol)
   Genes: 469615.3.peg.424

11. UDP-N-acetylglucosamine 1-carboxyvinyltransferase (EC 2.5.1.7) (UAGCVT_r)
   Phosphoenolpyruvate + UDP-N-acetyl-alpha-D-glucosamine(2-) <=> phosphate + UDP-N-acetyl-3-O-(1-carboxyvinyl)-D-glucosamine  (cytosol)
   Genes: 469615.3.peg.869